Fructose and mannose metabolism in Chitinophaga pinensis DSM 2588
Subsystem of KBase model GCF_000024005.1, a genome-scale metabolic model of Chitinophaga pinensis DSM 2588. It holds 8 reactions and 12 genes.
The model file names no subsystems; reactions are grouped by the subsystem or pathway that their identifiers have in BiGG, VMH, KEGG or MetaCyc, so a group may be only a fragment of its pathway.

reaction | equation | compartment | EC | gene rule | PMID
D-Fructose 1-phosphate D-glyceraldehyde-3-phosphate-lyase | D-fructose-1-phosphate <-> Glycerone-phosphate + D-Glyceraldehyde | cytosol | 4.1.2.13 | CPIN_RS18195 | -
L-Rhamnulose-1-phosphate lactaldehyde-lyase | L-Rhamnulose 1-phosphate <-> Glycerone-phosphate + L-Lactaldehyde | cytosol | 4.1.2.19 | CPIN_RS24420 | -
GDP-L-fucose:NADP+ 4-oxidoreductase (3,5-epimerizing) | NADP + GDP-L-fucose <-> NADPH + H+ + GDP-4-dehydro-D-rhamnose | cytosol | 1.1.1.271 | CPIN_RS05390 and CPIN_RS11815 | -
D-Glucitol:NAD+ 2-oxidoreductase | NAD + Sorbitol <-> NADH + H+ + D-Fructose | cytosol | 1.1.1.124, 1.1.1.138, 1.1.1.14 | CPIN_RS16465 | -
L-Rhamnose ketol-isomerase | L-Rhamnose <-> L-Rhamnulose | cytosol | 5.3.1.14 | CPIN_RS24415 | -
D-Mannose 6-phosphate 1,6-phosphomutase | D-mannose-6-phosphate <-> D-Mannose1-phosphate | cytosol | 5.4.2.8 | CPIN_RS09285 | -
GDP:D-mannose-1-phosphate guanylyltransferase | GDP + D-Mannose1-phosphate <-> Phosphate + GDP-mannose | cytosol | 2.7.7.22 | CPIN_RS27730 and CPIN_RS03825 and CPIN_RS11810 | -
GDP-mannose 4,6-hydro-lyase (GDP-4-dehydro-6-deoxy-D-mannose-forming) | GDP-mannose -> H2O + GDP-4-dehydro-D-rhamnose | cytosol | 4.2.1.47 | CPIN_RS05385 and CPIN_RS11825 | -